Gut microbiome atlas model msp_0324: genome-scale metabolic model of Alistipes sp. cv1 (metagenomic species pangenome msp_0324)
An automatically built model of a metagenomic species pangenome from the Human Gut Microbiome Atlas. It has no gene rules.

The model has 1778 reactions, 1696 metabolites and 0 genes. Metabolites by compartment: cytosol 1539, boundary 151, extracellular 5, extracellularC 1.
The model file names no subsystems; reactions are grouped by the subsystem or pathway that their identifiers have in BiGG, VMH, KEGG or MetaCyc, so a group may be only a fragment of its pathway.

Subsystems (reactions, genes):
- Reactions with no subsystem: 529, 0
- Transport: 165, 0
- Exchange and demand reactions: 142, 0
- Purine metabolism: 69, 0
- Fatty acid biosynthesis: 48, 0
- Pyrimidine metabolism: 44, 0
- Porphyrin and chlorophyll metabolism: 29, 0
- Arginine and proline metabolism: 25, 0
- Cysteine and methionine metabolism: 24, 0
- Glycine, serine and threonine metabolism: 21, 0
- Galactose metabolism: 20, 0
- Glycolysis / Gluconeogenesis: 19, 0
- Nicotinate and nicotinamide metabolism: 18, 0
- Phenylalanine, tyrosine and tryptophan biosynthesis: 18, 0
- Pentose phosphate pathway: 18, 0
- Aminoacyl-tRNA biosynthesis: 18, 0
- Amino sugar and nucleotide sugar metabolism: 17, 0
- Pentose and glucuronate interconversions: 17, 0
- Terpenoid backbone biosynthesis: 17, 0
- Starch and sucrose metabolism: 16, 0
- Alanine, aspartate and glutamate metabolism: 16, 0
- Pyruvate metabolism: 15, 0
- Lysine biosynthesis: 15, 0
- Ubiquinone and other terpenoid-quinone biosynthesis: 15, 0
- Valine, leucine and isoleucine degradation: 15, 0
- One carbon pool by folate: 15, 0
- Fructose and mannose metabolism: 14, 0
- Lipopolysaccharide biosynthesis: 14, 0
- Pantothenate and CoA biosynthesis: 13, 0
- Valine, leucine and isoleucine biosynthesis: 13, 0
- Folate biosynthesis: 12, 0
- Glycerophospholipid metabolism: 12, 0
- Histidine metabolism: 11, 0
- Drug metabolism - other enzymes: 11, 0
- Glyoxylate and dicarboxylate metabolism: 10, 0
- Citrate cycle (TCA cycle): 10, 0
- Propanoate metabolism: 10, 0
- Glycerolipid metabolism: 10, 0
- Butanoate metabolism: 10, 0
- Riboflavin metabolism: 9, 0
- Phenylalanine metabolism: 9, 0
- Thiamine metabolism: 9, 0
- Fatty Acid Degradation: 9, 0
- Glutathione metabolism: 8, 0
- Vitamin B6 metabolism: 8, 0
- Tryptophan metabolism: 8, 0
- Primary bile acid biosynthesis: 8, 0
- Peptidoglycan biosynthesis: 8, 0
- Streptomycin biosynthesis: 7, 0
- Nitrogen metabolism: 6, 0
- Tyrosine metabolism: 6, 0
- Steroid hormone biosynthesis: 6, 0
- Selenocompound metabolism: 6, 0
- Chloroalkane and chloroalkene degradation: 6, 0
- beta-Alanine metabolism: 5, 0
- Methane metabolism: 5, 0
- Biotin metabolism: 5, 0
- Sphingolipid metabolism: 5, 0
- Taurine and hypotaurine metabolism: 4, 0
- D-Glutamine and D-glutamate metabolism: 4, 0
- Sulfur metabolism: 4, 0
- Inositol phosphate metabolism: 4, 0
- Retinol metabolism: 4, 0
- Ascorbate and aldarate metabolism: 4, 0
- Phenylpropanoid biosynthesis: 4, 0
- Benzoate degradation: 4, 0
- Ether lipid metabolism: 4, 0
- Lipoic acid metabolism: 4, 0
- D-Alanine metabolism: 3, 0
- Carbon fixation in photosynthetic organisms: 3, 0
- Carotenoid biosynthesis: 3, 0
- Lysine degradation: 3, 0
- Nitrotoluene degradation: 3, 0
- Drug metabolism - cytochrome P450: 3, 0
- Aminobenzoate degradation: 2, 0
- L-idonate degradation: 2, 0
- Cyanoamino acid metabolism: 2, 0
- Penicillin and cephalosporin biosynthesis: 2, 0
- Butirosin and neomycin biosynthesis: 2, 0
- Naphthalene degradation: 2, 0
- Arachidonic acid metabolism: 2, 0
- glycine betaine biosynthesis IV (from glycine): 2, 0
- superpathway of fatty acid biosynthesis II (plant): 2, 0
- (aminomethyl)phosphonate degradation: 1, 0
- pyruvate fermentation to acetate and lactate I: 1, 0
- superoxide radicals degradation: 1, 0
- glucose and glucose-1-phosphate degradation: 1, 0
- superpathway of chorismate metabolism: 1, 0
- S-methyl-5-thio-alpha-D-ribose 1-phosphate degradation II: 1, 0
- pentose phosphate pathway (oxidative branch) I: 1, 0
- trehalose biosynthesis I: 1, 0
- sorbitol biosynthesis II: 1, 0
- beta-alanine biosynthesis II: 1, 0
- choline-O-sulfate degradation: 1, 0
- Synthesis and degradation of ketone bodies: 1, 0
- superpathway of (Kdo)2-lipid A biosynthesis: 1, 0
- succinoglycan biosynthesis: 1, 0
- 4-hydroxyphenylacetate degradation: 1, 0
- sedoheptulose bisphosphate bypass: 1, 0
- L-lysine biosynthesis I: 1, 0
- phenylmercury acetate degradation: 1, 0
- methylglyoxal degradation VI: 1, 0
- superpathway of seleno-compound metabolism: 1, 0
- Phosphonate and phosphinate metabolism: 1, 0
- D-Arginine and D-ornithine metabolism: 1, 0
- lactose degradation II: 1, 0
- Polycyclic aromatic hydrocarbon degradation: 1, 0
- Chlorocyclohexane and chlorobenzene degradation: 1, 0
- Styrene degradation: 1, 0
- Limonene and pinene degradation: 1, 0
- Isoflavonoid biosynthesis: 1, 0
- Biosynthesis of ansamycins: 1, 0
- Caprolactam degradation: 1, 0
- Metabolism of xenobiotics by cytochrome P450: 1, 0
- 2'-deoxymugineic acid phytosiderophore biosynthesis: 1, 0
- superpathway of L-arginine and L-ornithine degradation: 1, 0
- long-chain fatty acid activation: 1, 0
- N-Glycan biosynthesis: 1, 0
- S-adenosyl-L-methionine cycle I: 1, 0
- Glycosphingolipid biosynthesis - ganglio series: 1, 0
- arsenate detoxification I (glutaredoxin): 1, 0
- hypusine biosynthesis: 1, 0
- UREA CYCLE: 1, 0
- vancomycin resistance I: 1, 0
- Biosynthesis of unsaturated fatty acids: 1, 0
- enterobacterial common antigen biosynthesis: 1, 0
- superpathway of cytosolic glycolysis (plants), pyruvate dehydrogenase and TCA cycle: 1, 0
- palmitate biosynthesis I (animals and fungi): 1, 0
- superpathway of branched chain amino acid biosynthesis: 1, 0
- superpathway of methylglyoxal degradation: 1, 0
- spermine and spermidine degradation I: 1, 0
- superpathway of phospholipid biosynthesis I (bacteria): 1, 0
- Flavone and flavonol biosynthesis: 1, 0
- sulfide oxidation III (persulfide dioxygenase): 1, 0
- ketogluconate metabolism: 1, 0
- ATP biosynthesis: 1, 0
- L-leucine degradation I: 1, 0

Biomass reaction Biomass_Bacteria: 54.613 H2O + 59.98 ATP + 0.001787 NAD + 4.5e-05 NADH + 0.000335 NADPH + 0.000112 NADP + 0.000168 CoA + 0.01128 NH3 + 0.000223 FAD + 0.000223 Pyridoxal phosphate + 0.000223 S-Adenosyl-L-methionine + 0.000279 Acetyl-CoA + 0.2557 L-Glutamate + 0.000223 Heme + 0.003008 Mn2+ + 0.5953 Glycine + 0.003008 Zn2+ + 0.4991 L-Alanine + 0.2091 GTP + 0.3334 L-Lysine + 0.2342 L-Aspartate + 0.000223 GSH + 0.00376 Sulfate + 0.2874 L-Arginine + 0.1298 CTP + 0.2557 L-Glutamine + 0.2097 L-Serine + 0.000223 TPP + 0.003008 Cu2+ + 0.1493 L-Methionine + 0.1401 UTP + 0.004512 Ca2+ + 0.05523 L-Tryptophan + 0.18 L-Phenylalanine + 0.134 L-Tyrosine + 3.1e-05 Malonyl-CoA + 9.8e-05 Succinyl-CoA + 0.08899 L-Cysteine + 0.000223 Tetrahydrofolate + 0.004512 Cl- + 0.4378 L-Leucine + 0.02481 dATP + 0.03327 Putrescine + 0.0921 L-Histidine + 0.000223 5-10-Methylenetetrahydrofolate + 0.2148 L-Proline + 0.2342 L-Asparagine + 0.003008 Co2+ + 0.4119 L-Valine + 0.2465 L-Threonine + 0.000223 10-Formyltetrahydrofolate + 0.000223 Chorismate + 0.000223 Riboflavin + 0.02561 dGTP + 0.007519 Mg + 0.006744 Spermidine + 0.2823 L-Isoleucine + 0.000223 5-Methyltetrahydrofolate + 0.02561 dCTP + 0.02481 TTP + 0.000223 Siroheme + 5.5e-05 Bactoprenyl diphosphate + 0.006767 Fe2+ + 0.006767 fe3 + 0.001345 two linked disacharide tripeptide murein units (uncrosslinked, middle of chain) + 0.000605 two disacharide linked murein units, tripeptide crosslinked tetrapeptide (A2pm->D-ala) (middle of chain) + 0.005381 two linked disacharide tetrapeptide murein units (uncrosslinked, middle of chain) + 0.005448 two disacharide linked murein units, tetrapeptide corsslinked tetrapeptide (A2pm->D-ala) (middle of chain) + 0.000673 three disacharide linked murein units (tetrapeptide crosslinked tetrapeptide (A2pm->D-ala) & tetrapeptide corsslinked tetrapeptide (A2pm->D-ala)) (middle of chain) => 59.81 ADP + 58.8062 Phosphate + 0.7498 PPi + 59.81 H+ + Biomass